Path2Models BMID000000140241: Lysine biosynthesis
Organism: Syntrophus aciditrophicus (strain SB)
16 reactions and 24 genes.
The model assigns no subsystems; reactions are grouped by the KEGG pathway of their KEGG reaction, so a group may be only a fragment of its pathway. Arrows are two-way because the pipeline did not curate directions.

- ATP + L-aspartate(1-) <=> 4-phosphonato-L-aspartic acid(2-) + ADP in the intracellular. ATP:L-aspartate 4-phosphotransferase (EC 2.7.2.4), encoded by SYN_02781 or MetaCyc_GHXT_1566_MONOMER. KEGG R00480.
- H(+) + 4-phosphonato-L-aspartic acid(2-) + NADPH <=> L-aspartate 4-semialdehyde + NADP(+) + phosphate in the intracellular. L-Aspartate-4-semialdehyde:NADP+ oxidoreductase (phosphorylating) (EC 1.2.1.11), encoded by SYN_00911 or MetaCyc_GHXT_1635_MONOMER. KEGG R02291.
- H(+) + NADH(2-) + L-aspartate 4-semialdehyde <=> L-homoserine zwitterion + NAD(+) in the intracellular. L-Homoserine:NAD+ oxidoreductase (EC 1.1.1.3), encoded by SYN_00890. KEGG R01773.
- H(+) + L-aspartate 4-semialdehyde + NADPH <=> L-homoserine zwitterion + NADP(+) in the intracellular. L-homoserine:NADP+ oxidoreductase (EC 1.1.1.3), encoded by SYN_00890 or MetaCyc_GHXT_1659_MONOMER. KEGG R01775.
- H(+) + NADPH + (S)-2,3-dihydrodipicolinate <=> (S)-2,3,4,5-tetrahydrodipicolinate(2-) + NADP(+) in the intracellular. 2,3,4,5-Tetrahydrodipicolinate:NADP+ oxidoreductase (EC 1.3.1.26), encoded by SYN_02162. KEGG R04199.
- H(+) + H2O + (S)-2,3,4,5-tetrahydrodipicolinate(2-) + L-glutamate <=> 2-oxoglutarate + (2S,6S)-2,6-diaminopimelic acid dizwitterion in the intracellular. LL-2,6-diaminoheptanedioate:2-oxoglutarate aminotransferase (EC 2.6.1.83), encoded by SYN_00168. KEGG R07613.
- succinate(2-) + (2S,6S)-2,6-diaminopimelic acid dizwitterion <=> N-(3-carboxylatopropionyl)-LL-2,6-diaminopimelate(2-) + H2O in the intracellular. N-Succinyl-LL-2,6-diaminoheptanedioate amidohydrolase (EC 3.5.1.18), encoded by SYN_02795 or MetaCyc_GHXT_1584_MONOMER. KEGG R02734.
- L-2-succinylamino-6-oxoheptanedioate(3-) + L-glutamate <=> N-(3-carboxylatopropionyl)-LL-2,6-diaminopimelate(2-) + 2-oxoglutarate in the intracellular. N-Succinyl-L-2,6-diaminoheptanedioate:2-oxoglutarate amino-transferase (EC 2.6.1.17), encoded by SYN_00570. KEGG R04475.
- (2S,6S)-2,6-diaminopimelic acid dizwitterion <=> meso-2,6-diaminopimelic acid dizwitterion in the intracellular. LL-2,6-Diaminoheptanedioate 2-epimerase (EC 5.1.1.7), encoded by SYN_00169 or SYN_00706 or MetaCyc_GHXT_71_MONOMER or MetaCyc_GHXT_2172_MONOMER. KEGG R02735.
- H(+) + meso-2,6-diaminopimelic acid dizwitterion <=> CO(2) + L-lysinium(1+) in the intracellular. meso-2,6-diaminoheptanedioate carboxy-lyase (L-lysine-forming) (EC 4.1.1.20), encoded by SYN_02160 or MetaCyc_GHXT_1465_MONOMER. KEGG R00451.
- H(+) + UDP-N-acetylmuramoyl-L-alanyl-D-gamma-glutamyl-meso-2,6-diaminoheptanedioate(4-) + ADP + phosphate <=> ATP + meso-2,6-diaminopimelic acid dizwitterion + UDP-N-acetylmuramoyl-L-alanyl-D-glutamate(4-) in the intracellular. UDP-N-acetylmuramoyl-L-alanyl-D-glutamate:(L)-meso-2,6-diaminoheptanedioate gamma-ligase (ADP-forming) (EC 6.3.2.13), encoded by SYN_01740 or MetaCyc_GHXT_689_MONOMER. KEGG R02788.
- H(+) + NADH(2-) + (S)-2,3-dihydrodipicolinate <=> (S)-2,3,4,5-tetrahydrodipicolinate(2-) + NAD(+) in the intracellular. 2,3,4,5-Tetrahydrodipicolinate:NAD+ oxidoreductase (EC 1.3.1.26), encoded by SYN_02162. KEGG R04198.
- H(+) + H2O + (S)-2,3,4,5-tetrahydrodipicolinate(2-) <=> (S)-2-amino-6-oxopimelate in the intracellular. R04336 (EC 3.5.99.-), no gene assigned. KEGG R04336.
- pyruvate + L-aspartate 4-semialdehyde <=> H(+) + H2O + (4S)-4-hydroxy-2,3,4,5-tetrahydro-(2S)-dipicolinate in the intracellular. L-aspartate-4-semialdehyde hydro-lyase [adding pyruvate and cyclizing; (2S,4S)-4-hydroxy-2,3,4,5-tetrahydrodipicolinate-forming] (EC 4.3.3.-, 4.3.3.7), encoded by SYN_02161 or MetaCyc_GHXT_1466_MONOMER. KEGG R10147.
- H(+) + UDP-N-acetylmuramoyl-L-alanyl-D-glutamyl-6-carboxy-L-lysyl-D-alanyl-D-alanine + ADP + phosphate <=> UDP-N-acetylmuramoyl-L-alanyl-D-gamma-glutamyl-meso-2,6-diaminoheptanedioate(4-) + ATP + D-alanyl-D-alanine in the intracellular. UDP-N-acetylmuramoyl-L-alanyl-D-glutamyl-meso-2,6-diaminoheptanedioate:D-alanyl-D-alanine ligase(ADP-forming) (EC 6.3.2.10, 6.3.2.15), encoded by SYN_01742 or MetaCyc_GHXT_691_MONOMER. KEGG R04617.
- H2O + but-1-ene-1,2,4-tricarboxylate <=> (2R)-homocitrate in the intracellular. 2-Hydroxybutane-1,2,4-tricarboxylate hydro-lyase (EC 4.2.1.114, 4.2.1.36, 4.2.1.79), encoded by SYN_01409. KEGG R03444.